Cardiolipin Biosynthesis CL(i-13:0/i-13:0/i-19:0/i-21:0) (SMP0057455, PW058376)

Organism: Homo sapiens
Category: Disease

Summary:
Cardiolipin (CL) is an important component of the inner mitochondrial membrane where it constitutes about 20% of the total lipid composition. It is essential for the optimal function of numerous enzymes that are involved in mitochondrial energy metabolism. (Wikipedia) Cardiolipin biosynthesis occurs mainly in the mitochondria, but there also exists an alternative synthesis route for CDP-diacylglycerol that takes place in the endoplasmic reticulum. This second route may supplement this pathway. All membrane-localized enzymes are coloured dark green in the image. First, dihydroxyacetone phosphate (or glycerone phosphate) from glycolysis is used by the cytosolic enzyme glycerol-3-phosphate dehydrogenase [NAD(+)] to synthesize sn-glycerol 3-phosphate. Second, the mitochondrial outer membrane enzyme glycerol-3-phosphate acyltransferase esterifies an acyl-group to the sn-1 position of sn-glycerol 3-phosphate to form 1-acyl-sn-glycerol 3-phosphate (lysophosphatidic acid or LPA). Third, the enzyme 1-acyl-sn-glycerol-3-phosphate acyltransferase converts LPA into phosphatidic acid (PA or 1,2-diacyl-sn-glycerol 3-phosphate) by esterifying an acyl-group to the sn-2 position of the glycerol backbone. PA is then transferred to the inner mitochondrial membrane to continue cardiolipin synthesis. Fourth, magnesium-dependent phosphatidate cytidylyltransferase catalyzes the conversion of PA into CDP-diacylglycerol. Fifth, CDP-diacylglycerol--glycerol-3-phosphate 3-phosphatidyltransferase synthesizes phosphatidylglycerophosphate (PGP). Sixth, phosphatidylglycerophosphatase and protein-tyrosine phosphatase dephosphorylates PGP to form phosphatidylglycerol (PG). Last, cardiolipin synthase catalyzes the synthesis of cardiolipin by transferring a phosphatidyl group from a second CDP-diacylglycerol to PG. It requires a divalent metal cation cofactor. Newly synthesized cardiolipins undergo remodeling, a process carried out by the enzyme tafazzin. A mutated tafazzin gene disrupts this post-synthetic remodeling and causes Barth syndrome (BTHS), an X-linked human disease (PMID: 16973164). BTHS patients seem to lack acyl specificity and consequently, many potential cardiolipin species can exist (PMID: 16226238).

Reactions:
1. NADH + Dihydroxyacetone phosphate + Hydrogen Ion => NAD + Glycerol 3-phosphate; catalysed by Glycerol-3-phosphate dehydrogenase [NAD(+)], cytoplasmic (GPD1)
2. Isotridecanoyl-CoA + Glycerol 3-phosphate => Coenzyme A + LPA(i-13:0/0:0); catalysed by Glycerol-3-phosphate acyltransferase 1, mitochondrial (GPAM)
3. LPA(i-13:0/0:0) + Isotridecanoyl-CoA => Coenzyme A + PA(i-13:0/i-13:0); catalysed by 1-acyl-sn-glycerol-3-phosphate acyltransferase epsilon (AGPAT5)
4. Cytidine triphosphate + PA(i-13:0/i-13:0) => CDP-DG(i-13:0/i-13:0) + Pyrophosphate; catalysed by Phosphatidate cytidylyltransferase 2 (CDS2); EC 2.7.7.41
5. CDP-DG(i-13:0/i-13:0) + Glycerol 3-phosphate => Cytidine monophosphate + PGP(i-13:0/i-13:0); catalysed by CDP-diacylglycerol--glycerol-3-phosphate 3-phosphatidyltransferase, mitochondrial (PGS1); EC 2.7.8.5
6. Water + PGP(i-13:0/i-13:0) => Phosphate + PG(i-13:0/i-13:0); catalysed by Phosphatidylglycerophosphatase and protein-tyrosine phosphatase 1 (PTPMT1)
7. CDP-DG(i-19:0/i-21:0) + PG(i-13:0/i-13:0) => Cytidine monophosphate + CL(i-13:0/i-13:0/i-19:0/i-21:0); catalysed by Cardiolipin synthase (CRLS1)

Linked pathways:
Glycolysis via Dihydroxyacetone phosphate

Proteins:
Phosphatidate cytidylyltransferase 2 (CDS2, O95674); Cardiolipin synthase (CRLS1, Q9UJA2); CDP-diacylglycerol--glycerol-3-phosphate 3-phosphatidyltransferase, mitochondrial (PGS1, Q32NB8); Glycerol-3-phosphate acyltransferase 1, mitochondrial (GPAM, Q9HCL2); Glycerol-3-phosphate dehydrogenase [NAD(+)], cytoplasmic (GPD1, P21695); Phosphatidylglycerophosphatase and protein-tyrosine phosphatase 1 (PTPMT1, Q8WUK0); 1-acyl-sn-glycerol-3-phosphate acyltransferase epsilon (AGPAT5, Q9NUQ2)

Metabolites:
CDP-DG(i-13:0/i-13:0); CDP-DG(i-19:0/i-21:0); CL(i-13:0/i-13:0/i-19:0/i-21:0); Coenzyme A; Cytidine monophosphate; Cytidine triphosphate; Dihydroxyacetone phosphate; Glycerol 3-phosphate; Hydrogen Ion; Isotridecanoyl-CoA; LPA(i-13:0/0:0); NAD; NADH; PA(i-13:0/i-13:0); PG(i-13:0/i-13:0); PGP(i-13:0/i-13:0); Phosphate; Pyrophosphate; Water

References:
PMID 16678169, PMID 21173190, PMID 22409430, PMID 18238778, PMID 16460752, PMID 24549054, PMID 7772607, PMID 14702039, PMID 17974005